Exchange and demand reactions in Acinetobacter radioresistens DSM 6976 NBRC 102413 CIP 103788
Subsystem of EMBL GEMs Acinetobacter radioresistens DSM 6976 NBRC 102413 CIP 103788, a genome-scale metabolic model of Acinetobacter radioresistens DSM 6976 NBRC 102413 CIP 103788. It holds 194 reactions.

Boundary reactions, extracellular space, both ways: D-Glucose; H2O; 2-Dehydro-D-gluconate; H+; 2-Phosphoglycolate; 3,4-Dihydroxybenzoate; 3,4-Dihydroxyphenylacetaldehyde; L-Leucine; 3-Hydroxypropanoate; 3-Oxoadipate; 4-Hydroxybenzoate; L-Alanine; 4-Hydroxy-L-threonine; Chloride; 5-Dehydro-D-gluconate; 6-Phospho-D-gluconate; L-Arabinose; 4-Aminobutanoate; Acetoacetate; Acetaldehyde; Acetate; Choline; Phosphate; O-Acetyl-L-serine; Ammonium; Adenine; Agmatine; 2-Oxoglutarate; L-Malate; D-Alanyl-D-alanine; L-Asparagine; L-Cysteine; D-Alanine; L-Glutamine; Glycine; L-Serine; L-Threonine; L-Arginine; N-Acetyl-D-glucosamine(anhydrous)N-Acetylmuramic acid; D Arabinose; Fe3+; L-Lysine; Ornithine; L-Aspartate; L-Phenylalanine; Arsenite; Arsenate; Potassium; L-Proline; Beta-Alanine; Methanol; R R 2 3 Butanediol; Butanesulfonate; Butanesulfonate; Butyrate (n-C4:0); Benzoate; Calcium; Choline sulfate; N,N'-diacetylchitobiose; Citrate; Magnesium; Mn2+; Co2+; Zinc; Succinate; Formate; Cold adapted KDO(2)-lipid (A); Oxalate; CO2; L-Carnitine; Cu2+; Cu+; O2; L-Glutamate; Diacetyl; Decanoate (n-C10:0); D-Lactate; Dimethyl sulfide; Dimethyl sulfoxide; Dopamine; D-Serine; Phosphoethanolamine KDO(2)-lipid (A); D-Galacturonate; Ethanolamine; Ethanesulfonate; Ethanesulfonate; Ethanol; H2; Formaldehyde; Fe2+; D-Fructose; Fumarate; Sn-Glycero-3-phosphocholine; Sn-Glycero-3-phosphoethanolamine; Glycerophosphoglycerol; Sn-Glycero-3-phospho-1-inositol; Glycerophosphoserine; D-Galactose; Beta D-Galactose; Reduced glutathione; D-Gluconate; D-Glucuronate; Glycerol 3-phosphate; Glycine betaine; Glycerol 2-phosphate; Glycolate; Glycerol; Oxidized glutathione; Hydrogen peroxide; Guanine; Hydrogen sulfide; 3-hydroxycinnamic acid; Hexanesulfonate; L-Histidine; L-Homoserine; 4-Hydroxyphenylacetate; 3-(3-hydroxy-phenyl)propionate; Hypoxanthine; Hexanoate (n-C6:0); Taurine; Isobutyrate; L-Isoleucine; Indole; Myo-Inositol; Isethionic acid; Isethionate; KDO(2)-lipid IV(A); Lactose; L-Lactate; D-Malate; D-Mannose 6-phosphate; Melibiose; L-Methionine; L Methionine S oxide; S-Methyl-L-methionine; Molybdate; Methanesulfonate; Nitrous oxide; Nicotinate; NMN; Nitrite; Nitrate; Nitric oxide; Oxaloacetate; Undecaprenyl diphosphate galactose-rhamnose-mannose-abequose-acetyl; Octanoate (n-C8:0); Orotate; Phenylacetaldehyde; Phenylacetic acid; Propionate (n-C3:0).
Boundary reactions, extracellular space, both ways: 1-Propanol; Phenylpropanoate; L-Prolinylglycine; Putrescine; Pyridoxamine; Pyridoxine; Pyruvate; Quinate; Sulfate; Urate; L-Tryptophan; L-Tyrosine; L-Valine; Spermidine; Urea; Salmochelin-S4-Fe-III; Salmochelin-S4; Shikimate; Sulfite; Sulfur; Sucrose; Sulfoacetate; Sulfoacetate; D-tartrate; Tetrathionate; Thiamin; Thymidine; Trimethylamine; Trimethylamine N-oxide; Toluene; Trehalose; Thiosulfate; Uracil; Vanillate; Xanthine; Xanthosine.
Boundary reactions, cytosol, leaves the system: 2-Octaprenyl-6-hydroxyphenol; P-Cresol; 4-Hydroxy-benzyl alcohol; 5'-deoxyribose; Bis-molybdopterin guanine dinucleotide; Heme O; Lipoate (protein bound); Siroheme.